Vitamin B6 metabolism - Proteus mirabilis HI4320
KEGG pathway pmr00750
Organism: Proteus mirabilis HI4320 (Prokaryotes > Bacteria > Enterobacteria > Proteus)
Genes are placed on KEGG's reference pathway by orthology. The organism may not use every step.
Class: Metabolism > Metabolism of cofactors and vitamins

## Pyridoxal phosphate biosynthesis, erythrose-4P => pyridoxal-P (module M00124, complete in this genome)
1) D-Erythrose 4-phosphate <=> 4-Phospho-D-erythronate. D-Erythrose 4-phosphate + NAD+ + H2O <=> 4-Phospho-D-erythronate + NADH + H+ (R01825, EC 1.2.1.72). Catalysed by D-erythrose 4-phosphate dehydrogenase: epd (PMI0241).
2) 4-Phospho-D-erythronate <=> 2-Oxo-3-hydroxy-4-phosphobutanoate. 4-Phospho-D-erythronate + NAD+ <=> 2-Oxo-3-hydroxy-4-phosphobutanoate + NADH + H+ (R04210, EC 1.1.1.290). Catalysed by erythronate-4-phosphate dehydrogenase: pdxB (PMI1792).
3) 2-Oxo-3-hydroxy-4-phosphobutanoate <=> O-Phospho-4-hydroxy-L-threonine. O-Phospho-4-hydroxy-L-threonine + 2-Oxoglutarate <=> 2-Oxo-3-hydroxy-4-phosphobutanoate + L-Glutamate (R05085, EC 2.6.1.52). Catalysed by phosphoserine aminotransferase: serC (PMI0711).
4) O-Phospho-4-hydroxy-L-threonine => 2-Amino-3-oxo-4-phosphonooxybutyrate. O-Phospho-4-hydroxy-L-threonine + NAD+ <=> 2-Amino-3-oxo-4-phosphonooxybutyrate + NADH + H+ (R05681, EC 1.1.1.262). Catalysed by 4-hydroxythreonine-4-phosphate dehydrogenase: pdxA (PMI2333).
5) 2-Amino-3-oxo-4-phosphonooxybutyrate => 3-Amino-2-oxopropyl phosphate. 2-Amino-3-oxo-4-phosphonooxybutyrate <=> 3-Amino-2-oxopropyl phosphate + CO2 (R07406, EC 1.1.1.262). Catalysed by 4-hydroxythreonine-4-phosphate dehydrogenase: pdxA.
6) 3-Amino-2-oxopropyl phosphate => Pyridoxine phosphate. 3-Amino-2-oxopropyl phosphate + 1-Deoxy-D-xylulose 5-phosphate <=> Pyridoxine phosphate + Orthophosphate + 2 H2O (R05838, EC 2.6.99.2). Catalysed by pyridoxine 5-phosphate synthase: pdxJ (PMI1885).
7) Pyridoxine phosphate => Pyridoxal phosphate. Pyridoxine phosphate + Oxygen <=> Hydrogen peroxide + Pyridoxal phosphate (R00278, EC 1.4.3.5). Catalysed by pyridoxamine 5'-phosphate oxidase: pdxH (PMI1387).

## Further reactions
* O-Phospho-4-hydroxy-L-threonine => 4-Hydroxy-L-threonine. O-Phospho-4-hydroxy-L-threonine + H2O <=> 4-Hydroxy-L-threonine + Orthophosphate (R05086, EC 4.2.3.1). Catalysed by threonine synthase: thrC (PMI0003).
* Pyridoxal => Pyridoxal phosphate. ATP + Pyridoxal <=> ADP + Pyridoxal phosphate (R00174, EC 2.7.1.35). Catalysed by pyridoxine kinase: pdxY (PMI1385).
* Pyridoxine <=> Pyridoxal. Pyridoxine + Oxygen <=> Pyridoxal + Hydrogen peroxide (R01711, EC 1.4.3.5). Catalysed by pyridoxamine 5'-phosphate oxidase: pdxH.
* Pyridoxine => Pyridoxine phosphate. ATP + Pyridoxine <=> ADP + Pyridoxine phosphate (R01909, EC 2.7.1.35). Catalysed by pyridoxine kinase: pdxY.
* Pyridoxamine phosphate => Pyridoxal phosphate. Pyridoxamine phosphate + H2O + Oxygen <=> Pyridoxal phosphate + Ammonia + Hydrogen peroxide (R00277, EC 1.4.3.5). Catalysed by pyridoxamine 5'-phosphate oxidase: pdxH.
* Pyridoxamine <=> Pyridoxal. Pyridoxamine + H2O + Oxygen <=> Pyridoxal + Ammonia + Hydrogen peroxide (R01710, EC 1.4.3.5). Catalysed by pyridoxamine 5'-phosphate oxidase: pdxH.
* Pyridoxamine => Pyridoxamine phosphate. ATP + Pyridoxamine <=> ADP + Pyridoxamine phosphate (R02493, EC 2.7.1.35). Catalysed by pyridoxine kinase: pdxY.

## Modules complete in this genome
* Pyridoxal phosphate biosynthesis, erythrose-4P => pyridoxal-P (M00124)
